One subsystem of AGORA2 Acinetobacter guillouiae CIP 63 46, a genome-scale metabolic model of Acinetobacter guillouiae CIP 63 46, version 2.01: 10 reactions and 8 genes.

reaction | equation | compartment | EC | gene rule | PMID
acyl-carrier protein synthase | apoprotein + Coenzyme A => acyl carrier protein + proton + adenosine 3,5-bismonophosphate(4-) | cytosol | 2.7.8.7 | - | -
3-methyl-2-oxobutanoate hydroxymethyltransferase | 3-methyl-2-oxobutanoate + Water + 5,10-Methylenetetrahydrofolate => 2-Dehydropantoate + 5,6,7,8-Tetrahydrofolate | cytosol | 2.1.2.11 | F981_RS22050 | -
2 dehydropantoate 2 reductase | 2-Dehydropantoate + proton + Nicotinamide adenine dinucleotide phosphate - reduced <=> Nicotinamide adenine dinucleotide phosphate + (R)-Pantoate | cytosol | 1.1.1.169 | F981_RS21895 or F981_RS10295 | -
pantothenate synthase | beta-alanine + ATP + (R)-Pantoate => AMP + proton + (R)-Pantothenate + Diphosphate | cytosol | 6.3.2.1 | F981_RS22055 | -
Pantothenate Kinase | ATP + (R)-Pantothenate => D-4-Phosphopantothenate + ADP + proton | cytosol | 2.7.1.33 | F981_RS18265 | -
Phosphopantothenate-Cysteine Ligase | D-4-Phosphopantothenate + ATP + L-cysteine => N-((R)-4-Phosphopantothenoyl)-L-cysteine + AMP + proton + Diphosphate | cytosol | 6.3.2.-, 6.3.2.5 | F981_RS21755 | -
Phosphopantothenoylcysteine Decarboxylase | N-((R)-4-Phosphopantothenoyl)-L-cysteine + proton => Carbon dioxide + Pantetheine 4-phosphate | cytosol | 4.1.1.36 | F981_RS21755 and F981_RS21755 | -
Phosphopantetheine Adenylyltransferase (Ec 2.7.7.3) | ATP + proton + Pantetheine 4-phosphate => Dephospho-CoA + Diphosphate | cytosol | - | F981_RS13700 | -
Dephospho Coenzyme A Kinase | ATP + Dephospho-CoA => ADP + Coenzyme A + proton | cytosol | 2.7.1.24 | F981_RS03185 | -
(R)-4-Phosphopantothenate:L-Cysteine Ligase Ec:6.3.2.5 | D-4-Phosphopantothenate + CTP + L-cysteine => N-((R)-4-Phosphopantothenoyl)-L-cysteine + CMP + proton + Diphosphate | cytosol | 6.3.2.5 | F981_RS21755 | -

Subsystem: CoA synthesis